One subsystem of AGORA 1.03 Cetobacterium somerae ATCC BAA-47401, a genome-scale metabolic model of Cetobacterium somerae ATCC BAA-47401: 24 reactions and 21 genes.

1. Carbamoyl-Phosphate Synthase (Glutamine-Hydrolysing), EC 6.3.5.5
   2 ATP + L-glutamine + H2O + Bicarbonate -> 2 ADP + Carbamoyl phosphate + L-glutamate(1-) + 2 H+ + phosphate  (cytosol)
   Genes: g.209858.CDS.2846

2. aspartate carbamoyltransferase, EC 2.1.3.2
   L-aspartate(1-) + Carbamoyl phosphate -> N-Carbamoyl-L-aspartate + H+ + phosphate  (cytosol)
   Genes: g.209858.CDS.2574

3. Dihydroorotase, EC 3.5.2.3
   (S)-dihydroorotate + H2O <-> N-Carbamoyl-L-aspartate + H+  (cytosol)
   Genes: g.209858.CDS.2025 or g.209858.CDS.705

4. CTP Synthase (Glutamine), EC 6.3.4.2
   ATP + L-glutamine + H2O + UTP -> ADP + CTP + L-glutamate(1-) + 2 H+ + phosphate  (cytosol)
   Genes: g.209858.CDS.2846 or g.209858.CDS.2098

5. dihydoorotic acid dehydrogenase (quinone8)
   (S)-dihydroorotate + Ubiquinone-8 -> Orotate + Ubiquinol-8  (cytosol)
   Genes: (g.209858.CDS.2491 or g.209858.CDS.2244) and g.209858.CDS.2073

6. Orotidine-5-phosphate pyrophosphate phosphoribosyltransferase
   Orotate + 5-Phospho-alpha-D-ribose 1-diphosphate -> Orotidine 5-phosphate + Diphosphate  (cytosol)
   Genes: g.209858.CDS.2544 or g.209858.CDS.1202

7. Orotidine-5-Phosphate Decarboxylase, EC 4.1.1.23
   H+ + Orotidine 5-phosphate -> CO2 + UMP  (cytosol)
   Genes: g.209858.CDS.2717

8. dihydroorotic acid (menaquinone-8)
   (S)-dihydroorotate + Menaquinone 8 -> Menaquinol 8 + Orotate  (cytosol)
   Genes: g.209858.CDS.2073 and (g.209858.CDS.2244 or g.209858.CDS.2491)

9. thymidine kinase GTPThymidine
   GTP + Thymidine -> dTMP + GDP + H+  (cytosol)

10. Uridine Kinase (ATP:Uridine), EC 2.7.1.213, 2.7.1.48
   ATP + Uridine -> ADP + H+ + UMP  (cytosol)
   Genes: g.209858.CDS.1057 or g.209858.CDS.1163

11. cytidine kinase (dCTP:Cytidine)
   Cytidine + dCTP -> CMP + dCDP + H+  (cytosol)
   Genes: g.209858.CDS.1057

12. cytidine kinase (dUTP:Cytidine)
   Cytidine + dUTP -> CMP + dUDP + H+  (cytosol)
   Genes: g.209858.CDS.1057

13. cytidine kinase (dATP:Cytidine)
   Cytidine + dATP -> CMP + dADP + H+  (cytosol)
   Genes: g.209858.CDS.1057

14. cytidine kinase (dGTP:Cytidine)
   Cytidine + dGTP -> CMP + dGDP + H+  (cytosol)
   Genes: g.209858.CDS.1057

15. cytidine kinase (dTTP:Cytidine)
   Cytidine + dTTP -> CMP + dTDP + H+  (cytosol)
   Genes: g.209858.CDS.1057

16. uridine kinase (GTP:Uridine), EC 2.7.1.48
   GTP + Uridine -> GDP + H+ + UMP  (cytosol)
   Genes: g.209858.CDS.1057 or g.209858.CDS.1163

17. Urik3, EC 2.7.1.48
   ITP(3-) + Uridine -> H+ + IDP(3-) + UMP  (cytosol)
   Genes: g.209858.CDS.1057 or g.209858.CDS.1163

18. uridine kinase (UTP:Uridine)
   Uridine + UTP -> H+ + UDP + UMP  (cytosol)
   Genes: g.209858.CDS.1057

19. uridine kinase (dCTP:Uridine)
   dCTP + Uridine -> dCDP + H+ + UMP  (cytosol)
   Genes: g.209858.CDS.1057

20. uridine kinase (dUTP:Uridine)
   dUTP + Uridine -> dUDP + H+ + UMP  (cytosol)
   Genes: g.209858.CDS.1057

21. uridine kinase (dATP:Uridine)
   dATP + Uridine -> dADP + H+ + UMP  (cytosol)
   Genes: g.209858.CDS.1057

22. uridine kinase (dGTP:Uridine)
   dGTP + Uridine -> dGDP + H+ + UMP  (cytosol)
   Genes: g.209858.CDS.1057

23. uridine kinase (dTTP:Uridine)
   dTTP + Uridine -> dTDP + H+ + UMP  (cytosol)
   Genes: g.209858.CDS.1057

24. yUMP synthetase
   alpha-D-Ribose 5-phosphate + uracil <-> H2O + Pseudouridine 5-phosphate  (cytosol)
   Genes: (g.209858.CDS.2377 and g.209858.CDS.2685) or ((g.209858.CDS.2597 or g.209858.CDS.2334) and unknown gene and (g.209858.CDS.1822 or g.209858.CDS.1161 or g.209858.CDS.763) and unknown genes and g.209858.CDS.1055)

Genes: g.209858.CDS.2574, g.209858.CDS.2846, g.209858.CDS.2098, g.209858.CDS.2491, g.209858.CDS.2244, g.209858.CDS.2073, g.209858.CDS.2025, g.209858.CDS.705, g.209858.CDS.2717, g.209858.CDS.2544, g.209858.CDS.1202, g.209858.CDS.1057, g.209858.CDS.1163, g.209858.CDS.2377, g.209858.CDS.2685, g.209858.CDS.2597, g.209858.CDS.2334, g.209858.CDS.1822, g.209858.CDS.1161, g.209858.CDS.763, g.209858.CDS.1055

Subsystem: Pyrimidine synthesis